One subsystem of Published model STM_v1_0, a genome-scale metabolic model of Salmonella enterica subsp. enterica serovar Typhimurium str. LT2: 1 reaction.
The model file names no subsystems; reactions are grouped by the subsystem or pathway that their identifiers have in BiGG, VMH, KEGG or MetaCyc, so a group may be only a fragment of its pathway.

1. uricase, EC 1.7.3.3
   2 H2O + O2 + Urate → Allantoin + CO2 + Hydrogen-peroxide  (cytosol)

Subsystem: Nucleotides and nucleic acids